Vitamin B2 metabolism in Enterococcus faecalis X98
Subsystem of AGORA2 Enterococcus faecalis X98, a genome-scale metabolic model of Enterococcus faecalis X98, version 2.01. It holds 7 reactions and 10 genes.

1. Ferroxidase, EC 1.16.3.1
   4 Fe2+ + 4 H+ + O2 → 4 Fe3+ + 2 H2O  (cytosol)
   Genes: EFOG_RS04370

2. GTP diphosphokinase, EC 2.7.6.5
   ATP + GTP → AMP + Guanosine 3-diphosphate 5-triphosphate + H+  (cytosol)
   Genes: EFOG_RS14035 or (WP_002356484.1 or WP_002381746.1 or EFOG_RS11555)

3. 5-Nucleotidase (dTMP), EC 3.1.3.35, 3.1.3.5, 3.1.3.89
   H2O + NMN → phosphate + N-Ribosylnicotinamide  (cytosol)
   Genes: EFOG_RS09710 or WP_002398687.1

4. pyrimidine phosphatase, EC 3.1.3.-
   5-Amino-6-(5-phosphoribitylamino)uracil + H2O → 4-(1-D-Ribitylamino)-5-aminouracil + phosphate  (cytosol)
   Genes: 565641.4.802.peg

5. Riboflavin Kinase, EC 2.7.1.26
   ATP + Riboflavin → ADP + FMN + H+  (cytosol)
   Genes: 565641.4.2064_17_19.peg

6. FMN Adenylyltransferase, EC 2.7.7.2
   ATP + FMN + H+ → FAD + Diphosphate  (cytosol)
   Genes: 565641.4.2064_17_19.peg

7. FMN reductase, EC 1.5.1.29
   FMN + H+ + NADH → Reduced FMN + NAD+  (cytosol)
   Genes: WP_002357432.1